EMBL GEMs Eremococcus coleocola DSM 15696: Pyrimidine metabolism
Organism: Eremococcus coleocola DSM 15696
3 reactions and 2 genes.
The model file names no subsystems; reactions are grouped by the subsystem or pathway that their identifiers have in BiGG, VMH, KEGG or MetaCyc, so a group may be only a fragment of its pathway.

1. Pyrimidine-nucleoside phosphorylase (cytosine) (PYNP1), EC 2.4.2.2
   Cytosine + Alpha-D-Ribose 1-phosphate => Cytidine + Phosphate  (cytosol)
   Genes: WP_028124991.1

2. ITP:cytidine 5'-phosphotransferase (ITCY), EC 2.7.1.48
   Cytidine + ITP => CMP + H+ + IDP  (cytosol)
   Genes: WP_006418460.1

3. Uridine kinase (ITP:Uridine) (URIK3), EC 2.7.1.48
   ITP + Uridine => H+ + IDP + UMP  (cytosol)
   Genes: WP_006418460.1